AGORA2 Staphylococcus epidermidis NIHLM057: Arginine and proline metabolism
Organism: Staphylococcus epidermidis NIHLM057
35 reactions and 52 genes.

reaction | equation | compartment | EC | gene rule | PMID
1P4H2CBXLAH: 1-Pyrroline-4-hydroxy-2-carboxylate aminohydrolase (decyclizing) | 1-Pyrroline-4-hydroxy-2-carboxylate + Water + proton <=> 2,5-Dioxopentanoate + Ammonium | cytosol | 3.5.4.22 | HMPREF9989_RS07130 | -
5DOAN: 5-deoxyadenosine nuclosidase | 5-Deoxyadenosine + Water => 5-deoxyribose + Adenine | cytosol | - | - | -
ACOTA: acetylornithine transaminase | N(2)-acetyl-L-ornithine + 2-Oxoglutarate <=> 2-acetamido-5-oxopentanoate + L-glutamate | cytosol | 2.6.1.11 | 979205.3.1583_7.peg | -
ORNTAC: ornithine transacetylase | N(2)-acetyl-L-ornithine + L-glutamate <=> N-acetyl-L-glutamate(2-) + Ornithine | cytosol | 2.3.1.35 | 979205.3.1016_17.peg or 979205.3.1115_17.peg or 979205.3.435_17.peg | -
ACGK: acetylglutamate kinase | N-acetyl-L-glutamate(2-) + ATP => N-acetyl-L-gamma-glutamyl phosphate(3-) + ADP | cytosol | 2.7.2.8 | 979205.3.1582_19_1.peg | -
ARGAMDTR: L-Arginine:glycine amidinotransferase | 4-Aminobutanoate + L-arginine <=> 4-Guanidinobutanoate + Ornithine | cytosol | - | WP_002496805.1 or HMPREF9989_RS07165 | -
ORNCD: ornithine cyclodeaminase | Ornithine => Ammonium + L-proline | cytosol | 4.3.1.12 | 979205.3.1821.peg | -
P5CRyr: L-ProlineNADP+ 5-oxidoreductase | Nicotinamide adenine dinucleotide phosphate + L-proline <=> 1-Pyrroline-5-carboxylate + 2 proton + Nicotinamide adenine dinucleotide phosphate - reduced | cytosol | 1.5.1.2 | proC [WP_001831307.1] or HMPREF9989_RS07880 | -
PRO1x: L-ProlineNAD+ 5-Oxidoreductase | Nicotinamide adenine dinucleotide + L-proline => 1-Pyrroline-5-carboxylate + 2 proton + Nicotinamide adenine dinucleotide - reduced | cytosol | 1.5.1.2, 1.5.99.8 | proC [WP_001831307.1] or HMPREF9989_RS07880 | -
PROD2: Proline Dehydrogenase | Flavin adenine dinucleotide oxidized + L-proline => 1-Pyrroline-5-carboxylate + Flavin adenine dinucleotide reduced + proton | cytosol | 1.5.-.-, 1.5.99.8 | HMPREF9989_RS07110 | -
ADMDC: Adenosylmethionine Decarboxylase | S-Adenosyl-L-methionine + proton => S-Adenosylmethioninamine + Carbon dioxide | cytosol | 4.1.1.50 | - | -
ALPHNH: allophanate hydrolase | Allophanate + Water + 3 proton => 2 Carbon dioxide + 2 Ammonium | cytosol | 3.5.1.54 | (WP_002496153.1 or WP_002496735.1 or WP_002491475.1 or WP_002496734.1) or ((HMPREF9989_RS00655 or HMPREF9989_RS06410) and (HMPREF9989_RS06415 or HMPREF9989_RS00660)) | -
AMID: amidase | 4-Guanidinobutanamide + Water => 4-Guanidinobutanoate + Ammonium | cytosol | 3.5.1.4 | HMPREF9989_RS11890 | -
AMID2: amidase | Water + 2-Phenylacetamide => Ammonium + phenylacetate | cytosol | 3.5.1.4 | HMPREF9989_RS11890 | -
AMID4: amidase | Acetamide + Water => Acetate + Ammonium | cytosol | 3.5.1.4 | HMPREF9989_RS11890 | -
AMID5: amidase | Acrylamide + Water => acrylate + Ammonium | cytosol | 3.5.1.4 | HMPREF9989_RS11890 | -
ARGDA: Arginine deiminase | L-arginine + Water => L-citrulline + Ammonium | cytosol | 3.5.3.6 | (WP_002496631.1 or HMPREF9989_RS05705) or (HMPREF9989_RS05705 or WP_002496631.1) | -
ARGDC: arginine decarboxylase | L-arginine + proton => agmatinium(2+) + Carbon dioxide | cytosol | 4.1.1.19 | HMPREF9989_RS11510 | -
ATNPT: ATP:agmatine N4-phosphotransferase | agmatinium(2+) + ATP <=> ADP + 2 proton + N4-Phosphoagmatine | cytosol | - | HMPREF9989_RS09345 | -
CBMKr: Carbamate kinase | ATP + Carbon dioxide + Ammonium <=> ADP + Carbamoyl phosphate + 2 proton | cytosol | 2.7.2.2 | WP_002446871.1 or HMPREF9989_RS05280 | -
ACOCT: N-acetylornithine carbamoyltransferase | N(2)-acetyl-L-ornithine + Carbamoyl phosphate => N-Acetyl-L-citrulline + hydrogenphosphate | cytosol | 2.1.3.9 | HMPREF9989_RS10520 or WP_002497048.1 | -
CRTNIH: Creatinine iminohydrolase | creatinine + Water + proton <=> N-Methylhydantoin + Ammonium | cytosol | - | HMPREF9989_RS07120 | -
EHGLAT: L-Erythro-4-Hydroxyglutamate:2-Oxoglutarate Aminotransferase | 2-Oxoglutarate + erythro-4-hydroxy-L-glutamate(1-) => 4-hydroxy-2-oxoglutarate(2-) + L-glutamate | cytosol | 2.6.1.1 | HMPREF9989_RS10235 or WP_002457922.1 | -
GGGABADr: gamma-glutamyl-gamma aminobutyric acid dehydrogenase | gamma-glutamyl-gamma-butyraldehyde + Water + Nicotinamide adenine dinucleotide phosphate <=> gamma-glutamyl-gamma aminobutyric acid + 2 proton + Nicotinamide adenine dinucleotide phosphate - reduced | cytosol | 1.2.1.- | HMPREF9989_RS07390 or WP_002457472.1 | -
GGGABARr: Gamma-glutamyl-gamma aminobutyric acid dehydrogenase, NAD | gamma-glutamyl-gamma-butyraldehyde + Water + Nicotinamide adenine dinucleotide <=> gamma-glutamyl-gamma aminobutyric acid + 2 proton + Nicotinamide adenine dinucleotide - reduced | cytosol | 1.2.1.- | WP_002457472.1 or HMPREF9989_RS07390 | -
MTAN: methylthioadenosine nucleosidase | 5-Methylthioadenosine + Water => 5-Methylthio-D-ribose + Adenine | cytosol | 3.2.2.16 | HMPREF9989_RS06385 and HMPREF9989_RS06385 | -
NOS1: Nitric Oxide Synthase (Intermediate Forming) | L-arginine + proton + Nicotinamide adenine dinucleotide phosphate - reduced + O2 => Water + Nicotinamide adenine dinucleotide phosphate + N-(omega)-Hydroxyarginine | cytosol | 1.14.13.39 | HMPREF9989_RS10135 | -
NWHARGOX: N-(omega)-Hydroxyarginine,NADPH:oxygen oxidoreductase (nitric-oxide-forming) | Nicotinamide adenine dinucleotide phosphate - reduced + 2 N-(omega)-Hydroxyarginine + 2 O2 => 2 L-citrulline + 2 Water + proton + Nicotinamide adenine dinucleotide phosphate + 2 Nitric oxide | cytosol | 1.14.13.165 | HMPREF9989_RS10135 | -
PROD3: Proline dehydrogenase (trans-4-Hydroxy-L-proline) | trans-4-hydroxy-L-proline + Flavin adenine dinucleotide oxidized <=> L-1-Pyrroline-3-hydroxy-5-carboxylate + Flavin adenine dinucleotide reduced + proton | cytosol | 1.5.99.8 | HMPREF9989_RS07110 or HMPREF9989_RS02750 | -
PSCNABT: Spermidine:putrescine 4-aminobutyltransferase | Putrescine + Spermidine <=> trimethylenediaminium + Homospermidine | cytosol | - | WP_002447675.1 or HMPREF9989_RS08625 | -
PTRCABT: Putrescine:putrescine 4-aminobutyltransferase (ammonia-forming) | 2 Putrescine <=> Homospermidine + Ammonium | cytosol | - | WP_002447675.1 or HMPREF9989_RS08625 | -
SADH: Succinylarginine dihydrolase | 2 Water + 2 proton + N2-Succinyl-L-arginine => Carbon dioxide + 2 Ammonium + N2-Succinyl-L-ornithine | cytosol | 2.6.1.69 | HMPREF9989_RS05705 or WP_002496631.1 | -
SPMDAT1: Spermidine acetyltransferase | Acetyl-CoA + Spermidine => N(1)-acetylspermidinium(2+) + Coenzyme A + proton | cytosol | 2.3.1.57 | WP_001832188.1 or HMPREF9989_RS11505 | -
SPMDAT2: Spermidine acetyltransferase (N8) | Acetyl-CoA + Spermidine => Coenzyme A + proton + N(8)-acetylspermidinium(2+) | cytosol | 2.3.1.57, 2.6.1.29 | HMPREF9989_RS11505 or WP_001832188.1 | -
UREA: urease | Water + 2 proton + Urea => Carbon dioxide + 2 Ammonium | cytosol | 3.5.1.5 | (HMPREF9989_RS00875 and HMPREF9989_RS00870 and HMPREF9989_RS00880) or ((WP_002447292.1 or HMPREF9989_RS00855) and (HMPREF9989_RS00850 or WP_002496180.1) and (HMPREF9989_RS00865 or WP_002457967.1) and (HMPREF9989_RS00860 or WP_002447293.1)) | -